AGORA2 Helicobacter pylori Hp A 9: Flavonoid, isoflavonoid, and polyphenol metabolism
Organism: Helicobacter pylori Hp A 9
13 reactions and 8 genes.
Reactions are grouped by the subsystem they have in other AGORA2 strains.

1. Gamma-Coniceine reductase
   gamma-Coniceine + NADPH <=> Coniine + NADP+  (cytoplasm)
   Genes: WP_001169320.1

2. hydroxycinnamoyl-CoA:anthocyanidin 3,5-diglucoside 5-O-glucoside-6-O-hydroxycinnamoyltransferase
   Caffeoyl-CoA + Pelargonidin 3,5-di-beta-D-glucoside <=> CoA + H+ + Pelargonidin 3-glucoside 5-caffeoylglucoside  (cytoplasm)
   Genes: AYS31_RS05355

3. hydroxycinnamoyl-CoA:anthocyanidin 3,5-diglucoside 5-O-glucoside-6-O-hydroxycinnamoyltransferase
   Caffeoyl-CoA + Delphinidin 3,5-diglucoside <=> CoA + Delphinidin 3-glucoside 5-caffoyl-glucoside + H+  (cytoplasm)
   Genes: AYS31_RS05355

4. hydroxycinnamoyl-CoA:anthocyanidin 3,5-diglucoside 5-O-glucoside-6-O-hydroxycinnamoyltransferase
   4-coumaroyl-CoA(4-) + Pelargonidin 3,5-di-beta-D-glucoside <=> Pelargonidin 3-O-beta-D-glucoside 5-O-(6-coumaroyl-beta-D-glucoside) + CoA  (cytoplasm)
   Genes: AYS31_RS05355

5. hydroxycinnamoyl-CoA:anthocyanidin 3,5-diglucoside 5-O-glucoside-6-O-hydroxycinnamoyltransferase
   4-coumaroyl-CoA(4-) + Delphinidin 3,5-diglucoside <=> Delphinidin 3-O-beta-D-glucoside 5-O-(6-coumaroyl-beta-D-glucoside) + CoA  (cytoplasm)
   Genes: AYS31_RS05355

6. hydroxycinnamoyl-CoA:anthocyanidin 3,5-diglucoside 5-O-glucoside-6-O-hydroxycinnamoyltransferase
   Caffeoyl-CoA + Cyanin <=> Cyanidin 3-glucoside 5-caffeoylglucoside + CoA + H+  (cytoplasm)
   Genes: AYS31_RS05355

7. hydroxycinnamoyl-CoA:anthocyanidin 3,5-diglucoside 5-O-glucoside-6-O-hydroxycinnamoyltransferase
   4-coumaroyl-CoA(4-) + Cyanin <=> Cyanidin 3-O-beta-D-glucoside 5-O-(6-coumaroyl-beta-D-glucoside) + CoA  (cytoplasm)
   Genes: AYS31_RS05355

8. Malonyl-CoA:anthranilate N-malonyltransferase
   anthranilate + Malonyl-CoA <=> CoA + N-Malonylanthranilate  (cytoplasm)
   Genes: AYS31_RS05095

9. S-adenosyl-L-methionine:16-methoxy-2,3-dihydro-3-hydroxytabersonine N-methyltransferase
   16-Methoxy-2,3-dihydro-3-hydroxytabersonine + S-Adenosyl-L-methionine <=> S-Adenosyl-L-homocysteine + Deacetoxyvindoline + H+  (cytoplasm)
   Genes: AYS31_RS04220 or WP_000062764.1

10. S-Adenosyl-L-methionine:5,7,4-trihydroxyflavone 4-O-methyltransferase
   S-Adenosyl-L-methionine + Apigenin <=> Acacetin + S-Adenosyl-L-homocysteine + H+  (cytoplasm)
   Genes: AYS31_RS02090

11. (R)-mandelate:NAD+ 2-oxidoreductase
   NAD+ + (R)-Mandelate <=> Benzoylformate + H+ + NADH  (cytoplasm)
   Genes: WP_000860863.1 or AYS31_RS06090

12. (R)-(+)-Citronellal:NAD+ Oxidoreductase
   H2O + NAD+ + (R)-(+)-Citronellal <=> Citronellate + 2 H+ + NADH  (cytoplasm)
   Genes: WP_000860863.1 or AYS31_RS06090

13. (S)-(-)-Citronellal:NAD+ Oxidoreductase
   H2O + NAD+ + (S)-3,7-Dimethyloct-6-enal <=> Citronellate + 2 H+ + NADH  (cytoplasm)
   Genes: WP_000860863.1 or AYS31_RS06090

Genes: WP_001169320.1, AYS31_RS05355, AYS31_RS05095, AYS31_RS04220, WP_000062764.1, WP_000860863.1, AYS31_RS06090, AYS31_RS02090